One subsystem of Automatically generated from KEGG database (eljungqvist/eciGEL), a genome-scale metabolic model of an organism or community that the file does not name: 8 reactions and 2 genes.

reaction | equation | compartment | EC | gene rule | PMID
rxn07804 | 2 NADPH + 2 H+ + Trinitrotoluene -> H2O + 2 NADP+ + 4-Hydroxylamino-2,6-dinitrotoluene | cytosol | 1.-.-.- | IB49_03465 | -
(reversible) | H2O + 2 NADP+ + 4-Hydroxylamino-2,6-dinitrotoluene -> 2 NADPH + 2 H+ + Trinitrotoluene | cytosol | 1.-.-.- | IB49_03465 | -
rxn07804 | 2 NADPH + 2 H+ + Trinitrotoluene -> H2O + 2 NADP+ + 4-Hydroxylamino-2,6-dinitrotoluene | cytosol | 1.-.-.- | IB49_00225 | -
(reversible) | H2O + 2 NADP+ + 4-Hydroxylamino-2,6-dinitrotoluene -> 2 NADPH + 2 H+ + Trinitrotoluene | cytosol | 1.-.-.- | IB49_00225 | -
rxn07832 | 2 NADH + 2 H+ + Trinitrotoluene -> H2O + 2 NAD+ + 2-Hydroxylamino-4,6-dinitrotoluene | cytosol | 1.-.-.- | IB49_03465 | -
(reversible) | H2O + 2 NAD+ + 2-Hydroxylamino-4,6-dinitrotoluene -> 2 NADH + 2 H+ + Trinitrotoluene | cytosol | 1.-.-.- | IB49_03465 | -
rxn07832 | 2 NADH + 2 H+ + Trinitrotoluene -> H2O + 2 NAD+ + 2-Hydroxylamino-4,6-dinitrotoluene | cytosol | 1.-.-.- | IB49_00225 | -
(reversible) | H2O + 2 NAD+ + 2-Hydroxylamino-4,6-dinitrotoluene -> 2 NADH + 2 H+ + Trinitrotoluene | cytosol | 1.-.-.- | IB49_00225 | -

Genes: IB49_03465, IB49_00225

Subsystem: Nitrotoluene degradation